908337.3 (emmamglass/ProbioticsAndWomensHealth): Tryptophan metabolism
Organism: Eremococcus coleocola ACS-139-V-Col8
9 reactions and 7 genes.
The model file names no subsystems; reactions are grouped by the subsystem or pathway that their identifiers have in BiGG, VMH, KEGG or MetaCyc, so a group may be only a fragment of its pathway.
The model names genes by KEGG entries, such as asan:AWM72_02690. These are probably homologs, not this organism's own genes.

reaction | equation | compartment | EC | gene rule | PMID
5-Hydroxyindoleacetaldehyde:NAD+ oxidoreductase | 5-Hydroxyindoleacetaldehyde + H2O + NAD <-> 5-Hydroxyindoleacetate + NADH + 2 H+ | cytosol | 1.2.1.3 | asan:AWM72_02690 or asan:AWM72_05480 | -
Indole-3-acetaldehyde:NAD+ oxidoreductase | Indoleacetaldehyde + H2O + NAD <-> Indoleacetate + NADH + 2 H+ | cytosol | 1.2.1.3 | asan:AWM72_02690 or asan:AWM72_05480 | -
Indole Acetamide Hydrolase | Indole-3-acetamide + H2O -> NH3 + Indoleacetate | cytosol | 3.5.1.4 | lagg:B0E33_10030 or asan:AWM72_03980 | -
2-Aminomuconate Aminohydrolase | o-Aminomuconate + H2O -> 4-Oxalocrotonate + NH3 | cytosol | 3.5.99.5 | mmai:sS8_3505 | -
Arylformamidase | N-Formylkynurenine + H2O <-> L-Kynurenine + Formate + H+ | cytosol | 3.5.1.9 | alh:G6N82_12905 | -
Aryl-formylamine amidohydrolase | 5-Hydroxy-N-formylkynurenine + H2O <-> 5-Hydroxykynurenine + Formate + H+ | cytosol | 3.5.1.9 | alh:G6N82_12905 | -
N-Formylanthranilate amidohydrolase | Formylanthranilate + H2O <-> Formate + H+ + Anthranilate | cytosol | 3.5.1.9 | alh:G6N82_12905 | -
Hydorogen-peroxide:hydrogen-peroxide oxidoreductase | 2 3-Hydroxyanthranilate + 4 O2 -> 2 O2- + Cinnavalininate + 2 H2O2 + 2 H+ | cytosol | 1.11.1.21, 1.11.1.6 | rsa:RSal33209_0845 | -
2-Oxoadipate Dehydrogenase Complex | NAD + CoA + 2-Oxoadipate <-> Glutaryl-CoA + NADH + CO2 | cytosol | 1.2.4.2, 1.8.1.4, 2.3.1.61 | - | -